Starch and sucrose metabolism in Abiotrophia defectiva ATCC 49176
Subsystem of pairedModel_Abiotrophia_defectiva_ATCC_49176_Acidaminococcus_fermentans_DSM_20731 (dwelkie/iJB785-Matlab-2016-PNAS), a genome-scale metabolic model of Abiotrophia defectiva ATCC 49176. It holds 30 reactions and 17 genes.

- Abiotrophia_defectiva_ATCC_49176_h2o + Abiotrophia_defectiva_ATCC_49176_cellb => 2 Abiotrophia_defectiva_ATCC_49176_glc_D in the cytosol. 1,4-beta-D-Glucan glucohydrolase, encoded by 592010.4.peg.2191 or 592010.4.peg.2893 or 592010.4.peg.2051.
- Abiotrophia_defectiva_ATCC_49176_h2o + Abiotrophia_defectiva_ATCC_49176_madg <=> Abiotrophia_defectiva_ATCC_49176_glc_D + Abiotrophia_defectiva_ATCC_49176_meoh in the cytosol. beta-glucosidase (methyl-alpha-D-glucoside), encoded by 592010.4.peg.2191 or 592010.4.peg.2893 or 592010.4.peg.2051.
- Abiotrophia_defectiva_ATCC_49176_h2o + Abiotrophia_defectiva_ATCC_49176_mbdg <=> Abiotrophia_defectiva_ATCC_49176_glc_D + Abiotrophia_defectiva_ATCC_49176_meoh in the cytosol. beta-glucosidase, encoded by 592010.4.peg.2191 or 592010.4.peg.2893 or 592010.4.peg.2051.
- Abiotrophia_defectiva_ATCC_49176_pi + Abiotrophia_defectiva_ATCC_49176_malt <=> Abiotrophia_defectiva_ATCC_49176_glc_D + Abiotrophia_defectiva_ATCC_49176_g1p_B in the cytosol. Maltose phosphorylase, encoded by 592010.4.peg.701 and 592010.4.peg.701.
- Abiotrophia_defectiva_ATCC_49176_pi + Abiotrophia_defectiva_ATCC_49176_tre <=> Abiotrophia_defectiva_ATCC_49176_glc_D + Abiotrophia_defectiva_ATCC_49176_g1p_B in the cytosol. alpha,alpha-Trehalose:orthophosphate beta-D-glucosyltransferase, encoded by 592010.4.peg.701 and 592010.4.peg.701.
- Abiotrophia_defectiva_ATCC_49176_h2o + Abiotrophia_defectiva_ATCC_49176_cellb <=> 2 Abiotrophia_defectiva_ATCC_49176_glc_bD in the cytosol. 1,4-beta-D-Glucan glucohydrolase, reversible, encoded by 592010.4.peg.2191 or 592010.4.peg.2893 or 592010.4.peg.2051.
- 5 Abiotrophia_defectiva_ATCC_49176_h2o + Abiotrophia_defectiva_ATCC_49176_dextrin => 6 Abiotrophia_defectiva_ATCC_49176_glc_D in the cytosol. Maltodextrin glucosidase (dextrin), encoded by 592010.4.peg.153.
- Abiotrophia_defectiva_ATCC_49176_h2o + Abiotrophia_defectiva_ATCC_49176_suc6p => Abiotrophia_defectiva_ATCC_49176_fru + Abiotrophia_defectiva_ATCC_49176_g6p in the cytosol. beta-fructofuranosidase, encoded by 592010.4.peg.2771 or 592010.4.peg.1376 or 592010.4.peg.1375.
- Abiotrophia_defectiva_ATCC_49176_h2o + Abiotrophia_defectiva_ATCC_49176_isomal => 2 Abiotrophia_defectiva_ATCC_49176_glc_D in the cytosol. Isomaltose 6-alpha-D-glucanohydrolase, encoded by 592010.4.peg.153.
- 399 Abiotrophia_defectiva_ATCC_49176_h2o + Abiotrophia_defectiva_ATCC_49176_pullulan1200 => 400 Abiotrophia_defectiva_ATCC_49176_malttr in the extracellular space. pullulane hydrolysis by alpha-1,6 pullulanase and alpha-amylase, no gene assigned.
- Abiotrophia_defectiva_ATCC_49176_h2o + Abiotrophia_defectiva_ATCC_49176_tre => 2 Abiotrophia_defectiva_ATCC_49176_glc_D in the cytosol. alpha,alpha-trehalase, no gene assigned.
- Acidaminococcus_fermentans_DSM_20731_malt + Acidaminococcus_fermentans_DSM_20731_malttr => Acidaminococcus_fermentans_DSM_20731_glc_D + Acidaminococcus_fermentans_DSM_20731_maltttr in the cytosol. Amylomaltase (maltotriose), encoded by g.2555.peg.1314.
- Acidaminococcus_fermentans_DSM_20731_malt + Acidaminococcus_fermentans_DSM_20731_maltttr => Acidaminococcus_fermentans_DSM_20731_glc_D + Acidaminococcus_fermentans_DSM_20731_maltpt in the cytosol. Amylomaltase (maltotetraose), encoded by g.2555.peg.1314.
- Acidaminococcus_fermentans_DSM_20731_malt + Acidaminococcus_fermentans_DSM_20731_maltpt => Acidaminococcus_fermentans_DSM_20731_glc_D + Acidaminococcus_fermentans_DSM_20731_malthx in the cytosol. Amylomaltase (maltopentaose), encoded by g.2555.peg.1314.
- Acidaminococcus_fermentans_DSM_20731_malt + Acidaminococcus_fermentans_DSM_20731_malthx => Acidaminococcus_fermentans_DSM_20731_glc_D + Acidaminococcus_fermentans_DSM_20731_malthp in the cytosol. Amylomaltase (maltohexaose), encoded by g.2555.peg.1314.
- Acidaminococcus_fermentans_DSM_20731_adpglc => Acidaminococcus_fermentans_DSM_20731_h + Acidaminococcus_fermentans_DSM_20731_adp + Acidaminococcus_fermentans_DSM_20731_glycogen in the cytosol. glycogen synthase (ADPGlc), encoded by g.2555.peg.1083.
- Acidaminococcus_fermentans_DSM_20731_pi + Acidaminococcus_fermentans_DSM_20731_glycogen => Acidaminococcus_fermentans_DSM_20731_g1p in the cytosol. glycogen phosphorylase, encoded by g.2555.peg.1845.
- 3 Acidaminococcus_fermentans_DSM_20731_h + Acidaminococcus_fermentans_DSM_20731_13dpg + Acidaminococcus_fermentans_DSM_20731_g1p <=> Acidaminococcus_fermentans_DSM_20731_3pg + Acidaminococcus_fermentans_DSM_20731_M01966 in the cytosol. 3 phospho D glyceroyl phosphate alpha D glucose 1 phosphate 6 phosphotransferase, encoded by g.2555.peg.1546.
- Abiotrophia_defectiva_ATCC_49176_malt + Abiotrophia_defectiva_ATCC_49176_malttr => Abiotrophia_defectiva_ATCC_49176_glc_D + Abiotrophia_defectiva_ATCC_49176_maltttr in the cytosol. Amylomaltase (maltotriose), encoded by 592010.4.peg.1322.
- Abiotrophia_defectiva_ATCC_49176_malt + Abiotrophia_defectiva_ATCC_49176_maltttr => Abiotrophia_defectiva_ATCC_49176_glc_D + Abiotrophia_defectiva_ATCC_49176_maltpt in the cytosol. Amylomaltase (maltotetraose), encoded by 592010.4.peg.1322.
- Abiotrophia_defectiva_ATCC_49176_malt + Abiotrophia_defectiva_ATCC_49176_maltpt => Abiotrophia_defectiva_ATCC_49176_glc_D + Abiotrophia_defectiva_ATCC_49176_malthx in the cytosol. Amylomaltase (maltopentaose), encoded by 592010.4.peg.1322.
- Abiotrophia_defectiva_ATCC_49176_malt + Abiotrophia_defectiva_ATCC_49176_malthx => Abiotrophia_defectiva_ATCC_49176_glc_D + Abiotrophia_defectiva_ATCC_49176_malthp in the cytosol. Amylomaltase (maltohexaose), encoded by 592010.4.peg.1322.
- Abiotrophia_defectiva_ATCC_49176_h2o + Abiotrophia_defectiva_ATCC_49176_malthp => Abiotrophia_defectiva_ATCC_49176_glc_D + Abiotrophia_defectiva_ATCC_49176_malthx in the cytosol. Maltodextrin glucosidase (maltoheptaose), encoded by 592010.4.peg.153.
- Abiotrophia_defectiva_ATCC_49176_h2o + Abiotrophia_defectiva_ATCC_49176_malthx => Abiotrophia_defectiva_ATCC_49176_glc_D + Abiotrophia_defectiva_ATCC_49176_maltpt in the cytosol. Maltodextrin glucosidase (maltohexaose), encoded by 592010.4.peg.153.
- Abiotrophia_defectiva_ATCC_49176_h2o + Abiotrophia_defectiva_ATCC_49176_maltpt => Abiotrophia_defectiva_ATCC_49176_glc_D + Abiotrophia_defectiva_ATCC_49176_maltttr in the cytosol. Maltodextrin glucosidase (maltopentaose), encoded by 592010.4.peg.153.
- Abiotrophia_defectiva_ATCC_49176_h2o + Abiotrophia_defectiva_ATCC_49176_maltttr => Abiotrophia_defectiva_ATCC_49176_malttr + Abiotrophia_defectiva_ATCC_49176_glc_D in the cytosol. Maltodextrin glucosidase (maltotetraose), encoded by 592010.4.peg.153.
- Abiotrophia_defectiva_ATCC_49176_h2o + Abiotrophia_defectiva_ATCC_49176_malttr => Abiotrophia_defectiva_ATCC_49176_malt + Abiotrophia_defectiva_ATCC_49176_glc_D in the cytosol. Maltodextrin glucosidase (maltotriose), encoded by 592010.4.peg.153.
- Abiotrophia_defectiva_ATCC_49176_h2o + Abiotrophia_defectiva_ATCC_49176_malt => 2 Abiotrophia_defectiva_ATCC_49176_glc_D in the cytosol. alpha-glucosidase, encoded by 592010.4.peg.153 or 592010.4.peg.2843.
- Abiotrophia_defectiva_ATCC_49176_h + Abiotrophia_defectiva_ATCC_49176_pi + Abiotrophia_defectiva_ATCC_49176_glycogen <=> Abiotrophia_defectiva_ATCC_49176_g1p + Abiotrophia_defectiva_ATCC_49176_glycogenb in the cytosol. Glycogen phosphorylase, encoded by 592010.4.peg.1321 or 592010.4.peg.1163.
- Abiotrophia_defectiva_ATCC_49176_glycogenb + Abiotrophia_defectiva_ATCC_49176_adpglc <=> Abiotrophia_defectiva_ATCC_49176_adp + Abiotrophia_defectiva_ATCC_49176_glycogen in the cytosol. Glycogen synthase ADPGlc, encoded by 592010.4.peg.1162.